One subsystem of SRR9275130.asm1 (Gibbons-Lab/2021_microbiome_course_data), a genome-scale metabolic model of an organism or community that the file does not name: 7 reactions and 3 genes.
The model file names no subsystems; reactions are grouped by the subsystem or pathway that their identifiers have in BiGG, VMH, KEGG or MetaCyc, so a group may be only a fragment of its pathway.

reaction | equation | compartment | EC | gene rule | PMID
3  nucleotidase  3  AMP | 3 AMP + H2O <=> Adenosine + Phosphate | cytosol | 3.1.3.6 | k141_184_23 | -
3  nucleotidase  3  UMP | 3 UMP + H2O <=> Phosphate + Uridine | cytosol | 3.1.3.6 | k141_184_23 | -
3  nucleotidase  3  cMP | 3 CMP + H2O <=> Cytidine + Phosphate | cytosol | 3.1.3.6 | k141_184_23 | -
3  nucleotidase  guanosine 3  phosphate | Guanosine 3 phosphate + H2O <=> Guanosine + Phosphate | cytosol | 3.1.3.6 | k141_184_23 | -
Deoxycytidine kinase | ATP + Deoxycytidine => ADP + DCMP + H+ | cytosol | 2.7.1.145, 2.7.1.213, 2.7.1.74 | k141_46_169 | -
Phosphoribosylformylglycinamidine synthase | ATP + N2-Formyl-N1-(5-phospho-D-ribosyl)glycinamide + L-Glutamine + H2O => ADP + 2-(Formamido)-N1-(5-phospho-D-ribosyl)acetamidine + L-Glutamate + 2 H+ + Phosphate | cytosol | 6.3.5.3 | k141_176_35 | -
Uricase | 2 H2O + O2 + Urate => Allantoin + CO2 + Hydrogen peroxide | cytosol | 1.7.3.3 | - | -

Subsystem: Nucleotides and nucleic acids